A KEGG organism pathway
Organism: Escherichia coli O145:H28 RM13516 (EHEC) (Prokaryotes > Bacteria > Enterobacteria > Escherichia)
The steps and any description are KEGG's general ones. This genome's genes are matched to them by orthology.

## Genes
- ygdP (ECRM13516_3557): Adenosine (5')-pentaphospho-(5'')-adenosine pyrophosphohydrolase [K08311; EC 3.6.1.-]
- rne (ECRM13516_1332): Ribonuclease E [K08300; EC 3.1.26.12]
- rhlB (ECRM13516_4624): ATP-dependent RNA helicase RhlB [K03732; EC 5.6.2.7]
- eno (ECRM13516_3503): Enolase [K01689; EC 4.2.1.11]
- pnp (ECRM13516_3927): Polyribonucleotide nucleotidyltransferase [K00962; EC 2.7.7.8]
- rhlE (ECRM13516_0827): ATP-dependent RNA helicase RhlE [K11927; EC 5.6.2.7]
- vacB (ECRM13516_5168): 3'-to-5' exoribonuclease RNase R [K12573; EC 3.1.13.1]
- deaD (ECRM13516_3925): Cold-shock DEAD-box protein A [K05592; EC 5.6.2.7]
- recQ (ECRM13516_4673): ATP-dependent DNA helicase RecQ [K03654; EC 5.6.2.4]
- recQ_2 (ECRM13516_5076): ATP-dependent DNA helicase RecQ [K03654; EC 5.6.2.4]
- rho (ECRM13516_4627): Transcription termination factor Rho [K03628]
- pfkA (ECRM13516_4765): 6-phosphofructokinase [K00850; EC 2.7.1.11]
- dnaK (ECRM13516_0012): Chaperone protein DnaK [K04043]
- groEL (ECRM13516_5204): Heat shock protein 60 family chaperone GroEL [K04077; EC 5.6.1.7]
- hfq (ECRM13516_5175): RNA-binding protein Hfq [K03666]
- ppk (ECRM13516_3182): Polyphosphate kinase [K00937; EC 2.7.4.1]
- pcnB (ECRM13516_0151): Poly(A) polymerase [K00970; EC 2.7.7.19]

The pathway described above: RNA degradation - Escherichia coli O145:H28 RM13516 (EHEC)
KEGG pathway ecoh03018
Class: Genetic Information Processing > Folding, sorting and degradation

The correct processing, quality control and turnover of cellular RNA molecules are critical to many aspects in the expression of genetic information. In eukaryotes, two major pathways of mRNA decay exist and both pathways are initiated by poly(A) shortening of the mRNA. In the 5' to 3' pathway, this is followed by decapping which then permits the 5' to 3' exonucleolytic degradation of transcripts. In the 3' to 5' pathway, the exosome, a large multisubunit complex, plays a key role. The exosome exists in archaeal cells, too. In bacteria, endoribonuclease E, a key enzyme involved in RNA decay and processing, organizes a protein complex called degradosome. RNase E or R interacts with the phosphate-dependent exoribonuclease polynucleotide phosphorylase, DEAD-box helicases, and additional factors in the RNA-degrading complex.
